One subsystem of 1307444.5 (emmamglass/PATHGENN), a genome-scale metabolic model of Fusobacterium hwasookii ChDC F300: 4 reactions and 4 genes.
The model file names no subsystems; reactions are grouped by the subsystem or pathway that their identifiers have in BiGG, VMH, KEGG or MetaCyc, so a group may be only a fragment of its pathway.
The model names genes by KEGG entries, such as fhw:RN87_08640. These are probably homologs, not this organism's own genes.

reaction | equation | compartment | EC | gene rule | PMID
Ornithine Racemase | Ornithine ⇌ D-Ornithine | cytosol | 5.1.1.10, 5.1.1.12, 5.1.1.9 | fhw:RN87_08640 | -
D-Ornithine 4,5-aminomutase | D-Ornithine ⇌ 2,4-Diaminopentanoate | cytosol | 5.4.3.5 | fhw:RN87_08660 or fhw:RN87_08665 | -
D-Threo-2,4-Diaminopentanoate:Nadp+ Oxidoreductase(Deaminating) | H2O + NADP + 2,4-Diaminopentanoate ⇌ 2-Amino-4-oxopentanoate + NADPH + NH3 + H+ | cytosol | 1.4.1.12 | fhw:RN87_08680 | -
D-threo-2,4-diaminopentanoate:NAD+ oxidoreductase (deaminating) | H2O + NAD + 2,4-Diaminopentanoate ⇌ NADH + NH3 + H+ + 2-Amino-4-oxopentanoate | cytosol | 1.4.1.12 | fhw:RN87_08680 | -

Genes: fhw:RN87_08640, fhw:RN87_08660, fhw:RN87_08665, fhw:RN87_08680

Subsystem: D-Arginine and D-ornithine metabolism